One subsystem of iRJ1321_auto (pwendering/respiration_modelling), a genome-scale metabolic model of an organism or community that the file does not name: 97 reactions and 146 genes.

1. ATP:dAMP phosphotransferase, EC 2.7.4.3
   Adenosine 5-triphosphate + dAMP -> Adenosine 5-diphosphate + 2-Deoxyadenosine 5-diphosphate  (cytoplasm)
   Genes: (Naga_100254g1) or (Naga_100475g5) or (Naga_100486g4) or (Naga_100010g3) or (Naga_100002g130)

2. nucleoside-triphosphate---adenylate kinase, EC 2.7.4.10
   Adenosine 5-monophosphate + Nucleoside triphosphate <-> Adenosine 5-diphosphate + Nucleoside diphosphate  (cytoplasm)
   Genes: Naga_100002g130

3. guanylate kinase, EC 2.7.4.8
   Adenosine 5-triphosphate + Guanosine 5-phosphate <-> Adenosine 5-diphosphate + Guanosine 5-diphosphate  (cytoplasm)
   Genes: (Naga_100566g1) or (Naga_100009g18) or (Naga_100017g71)

4. atp adenylyltransferase, EC 2.7.7.53
   H+ + Adenosine 5-triphosphate + Adenosine 5-diphosphate <-> Orthophosphate + P1,P4-Bis(5-adenosyl)tetraphosphate  (cytoplasm)
   Genes: Naga_100376g5

5. phosphoribosylaminoimidazolesuccinocarboxamide synthase, EC 6.3.2.6
   L-Aspartate + Adenosine 5-triphosphate + 1-(5-Phosphoribosyl)-5-amino-4-imidazolecarboxylate <-> H+ + Adenosine 5-diphosphate + Orthophosphate + 1-(5-Phosphoribosyl)-4-(N-succinocarboxamide)-5-aminoimidazole  (cytoplasm)
   Genes: Naga_101421g1

6. apyrase, EC 3.6.1.5
   H2O + Adenosine 5-diphosphate -> H+ + Orthophosphate + Adenosine 5-monophosphate  (cytoplasm)
   Genes: Naga_102661g1

7. adenylate kinase, EC 2.7.4.3
   Adenosine 5-triphosphate + Adenosine 5-monophosphate -> 2 Adenosine 5-diphosphate  (cytoplasm)
   Genes: (Naga_100254g1) or (Naga_100475g5) or (Naga_100486g4) or (Naga_100010g3) or (Naga_100002g130)

8. 2'-deoxyadenosine 5'-diphosphate:oxidized-thioredoxin 2'-oxidoreductase, EC 1.17.4.1
   Adenosine 5-diphosphate + Reduced thioredoxin -> H2O + Oxidized thioredoxin + 2-Deoxyadenosine 5-diphosphate  (cytoplasm)
   Genes: (Naga_100108g10) or (Naga_100060g30) or (Naga_100410g1) or (Naga_100034g6) or (Naga_100133g14)

9. nucleoside-diphosphate kinase, EC 2.7.4.6
   Adenosine 5-triphosphate + 2-Deoxyadenosine 5-diphosphate -> Adenosine 5-diphosphate + 2-Deoxyadenosine 5-triphosphate  (cytoplasm)
   Genes: (Naga_100011g25) or (Naga_100195g7) or (Naga_100273g9) or (Naga_100001g189) or (Naga_100007g91)

10. 5'-nucleotidase, EC 3.1.3.5
   H2O + Adenosine 5-monophosphate -> Orthophosphate + Adenosine  (cytoplasm)
   Genes: (Naga_100005g82) or (Naga_100029g5) or (Naga_100090g12) or (Naga_100007g55)

11. purine-nucleoside phosphorylase, EC 2.4.2.1
   Orthophosphate + Adenosine <-> Adenine + Ribose 1-phosphate  (cytoplasm)
   Genes: Naga_100268g9

12. purine-nucleoside phosphorylase, EC 2.4.2.1
   Orthophosphate + 2-Deoxyadenosine <-> Adenine + 2-Deoxy-D-ribose 1-phosphate  (cytoplasm)
   Genes: Naga_100268g9

13. adenine phosphoribosyltransferase, EC 2.4.2.7
   Adenine + 5-Phospho-alpha-D-ribose 1-diphosphate -> Adenosine 5-monophosphate + Diphosphate  (cytoplasm)
   Genes: Naga_100113g10

14. amp deaminase, EC 3.5.4.6
   H2O + Adenosine 5-monophosphate -> Ammonia + Inosinic acid  (cytoplasm)
   Genes: Naga_100029g44

15. imp cyclohydrolase, EC 3.5.4.10
   5-Phosphoribosyl-5-formamido-4-imidazolecarboxamide <-> H2O + Inosinic acid  (cytoplasm)
   Genes: (Naga_100001g134) or (Naga_100010g11) or (Naga_100004g33)

16. hypoxanthine phosphoribosyltransferase, EC 2.4.2.8
   Diphosphate + Inosinic acid <-> 5-Phospho-alpha-D-ribose 1-diphosphate + Hypoxanthine  (cytoplasm)
   Genes: (Naga_101171g1) or (Naga_100047g25)

17. purine-nucleoside phosphorylase, EC 2.4.2.1
   Orthophosphate + Deoxyinosine <-> Hypoxanthine + 2-Deoxy-D-ribose 1-phosphate  (cytoplasm)
   Genes: Naga_100268g9

18. purine-nucleoside phosphorylase, EC 2.4.2.1
   Orthophosphate + Deoxyguanosine <-> Guanine + 2-Deoxy-D-ribose 1-phosphate  (cytoplasm)
   Genes: Naga_100268g9

19. Deoxyuridine phosphorylase, EC 2.4.2.1
   Orthophosphate + Deoxyuridine <-> 2-Deoxy-D-ribose 1-phosphate + Uracil  (cytoplasm)
   Genes: Naga_100268g9

20. hypoxanthine phosphoribosyltransferase, EC 2.4.2.8
   5-Phospho-alpha-D-ribose 1-diphosphate + Guanine <-> Diphosphate + Guanosine 5-phosphate  (cytoplasm)
   Genes: (Naga_101171g1) or (Naga_100047g25)

21. bis(5'-nucleosyl)-tetraphosphatase (asymmetrical), EC 3.6.1.17
   H2O + P1,P4-Bis(5-guanosyl) tetraphosphate <-> 2 H+ + Guanosine 5-triphosphate + Guanosine 5-phosphate  (cytoplasm)
   Genes: Naga_100004g82

22. 5'-nucleotidase, EC 3.1.3.5
   H2O + Guanosine 5-phosphate -> Orthophosphate + Guanosine  (cytoplasm)
   Genes: (Naga_100005g82) or (Naga_100029g5) or (Naga_100090g12) or (Naga_100007g55)

23. purine-nucleoside phosphorylase, EC 2.4.2.1
   Orthophosphate + Guanosine <-> Guanine + Ribose 1-phosphate  (cytoplasm)
   Genes: Naga_100268g9

24. guanine deaminase, EC 3.5.4.3
   H2O + Guanine -> Ammonia + Xanthine  (cytoplasm)
   Genes: (Naga_100313g6) or (Naga_100022g41)

25. xanthine dehydrogenase, EC 1.17.1.4
   H2O + NAD+ + Xanthine <-> H+ + Reduced nicotinamide adenine dinucleotide + Uric acid  (cytoplasm)
   Genes: Naga_100208g3

26. xanthine oxidase, EC 1.17.3.2
   H2O + Oxygen + Xanthine -> Hydrogen peroxide + Uric acid  (cytoplasm)
   Genes: Naga_100208g3

27. xanthine phosphoribosyltransferase, EC 2.4.2.22
   5-Phospho-alpha-D-ribose 1-diphosphate + Xanthine -> Diphosphate + Xanthosine 5-phosphate  (cytoplasm)
   Genes: Naga_100342g3

28. 5'-nucleotidase, EC 3.1.3.5
   H2O + Xanthosine 5-phosphate -> Orthophosphate + Xanthosine  (cytoplasm)
   Genes: (Naga_100005g82) or (Naga_100029g5) or (Naga_100090g12) or (Naga_100007g55)

29. purine-nucleoside phosphorylase, EC 2.4.2.1
   Orthophosphate + Xanthosine -> Xanthine + Ribose 1-phosphate  (cytoplasm)
   Genes: Naga_100268g9

30. purine-nucleoside phosphorylase, EC 2.4.2.1
   Orthophosphate + Inosine <-> Hypoxanthine + Ribose 1-phosphate  (cytoplasm)
   Genes: Naga_100268g9

31. xanthine dehydrogenase, EC 1.17.1.4
   H2O + NAD+ + Hypoxanthine -> H+ + Reduced nicotinamide adenine dinucleotide + Xanthine  (cytoplasm)
   Genes: Naga_100208g3

32. gmp synthase (glutamine-hydrolysing), EC 6.3.5.2
   H2O + Adenosine 5-triphosphate + L-Glutamine + Xanthosine 5-phosphate -> L-Glutamate + 2 H+ + Adenosine 5-monophosphate + Diphosphate + Guanosine 5-phosphate  (cytoplasm)
   Genes: Naga_101462g1

33. gmp reductase, EC 1.7.1.7
   H+ + Reduced nicotinamide adenine dinucleotide phosphate + Guanosine 5-phosphate -> Ammonia + NADP+ + Inosinic acid  (cytoplasm)
   Genes: Naga_100938g2

34. 5'-nucleotidase, EC 3.1.3.5
   H2O + Inosinic acid -> Orthophosphate + Inosine  (cytoplasm)
   Genes: (Naga_100005g82) or (Naga_100029g5) or (Naga_100090g12) or (Naga_100007g55)

35. imp dehydrogenase, EC 1.1.1.205
   H2O + NAD+ + Inosinic acid -> H+ + Reduced nicotinamide adenine dinucleotide + Xanthosine 5-phosphate  (cytoplasm)
   Genes: Naga_100003g133

36. adenylosuccinate synthase, EC 6.3.4.4
   L-Aspartate + Guanosine 5-triphosphate + Inosinic acid -> 2 H+ + Orthophosphate + Guanosine 5-diphosphate + N6-(1,2-Dicarboxyethyl)AMP  (cytoplasm)
   Genes: Naga_100934g1

37. adenylosuccinate lyase, EC 4.3.2.2
   N6-(1,2-Dicarboxyethyl)AMP -> Adenosine 5-monophosphate + Fumarate  (cytoplasm)
   Genes: (Naga_100010g59) or (Naga_100024g63) or (Naga_101927g2)

38. adenylosuccinate lyase, EC 4.3.2.2
   1-(5-Phosphoribosyl)-4-(N-succinocarboxamide)-5-aminoimidazole <-> Fumarate + 1-(5-Phosphoribosyl)-5-amino-4-imidazolecarboxamide  (cytoplasm)
   Genes: (Naga_100010g59) or (Naga_100024g63) or (Naga_101927g2)

39. phosphoribosylaminoimidazolecarboxamide formyltransferase, EC 2.1.2.3
   1-(5-Phosphoribosyl)-5-amino-4-imidazolecarboxamide + 10-Formyltetrahydrofolate <-> Tetrahydrofolate + 5-Phosphoribosyl-5-formamido-4-imidazolecarboxamide  (cytoplasm)
   Genes: (Naga_100001g134) or (Naga_100010g11) or (Naga_100004g33)

40. phosphoribosylglycinamide formyltransferase, EC 2.1.2.2
   10-Formyltetrahydrofolate + 5-Phosphoribosylglycinamide <-> H+ + Tetrahydrofolate + 5-Phosphoribosyl-N-formylglycinamide  (cytoplasm)
   Genes: (Naga_100001g134) or (Naga_100004g33)

41. phosphoribosylformylglycinamidine synthase, EC 6.3.5.3
   H2O + Adenosine 5-triphosphate + L-Glutamine + 5-Phosphoribosyl-N-formylglycinamide -> L-Glutamate + H+ + Adenosine 5-diphosphate + Orthophosphate + 2-(Formamido)-N1-(5-phosphoribosyl)acetamidine  (cytoplasm)
   Genes: (Naga_100052g21) or (Naga_100003g69)

42. phosphoribosylformylglycinamidine cyclo-ligase, EC 6.3.3.1
   Adenosine 5-triphosphate + 2-(Formamido)-N1-(5-phosphoribosyl)acetamidine -> H+ + Adenosine 5-diphosphate + Orthophosphate + Aminoimidazole ribotide  (cytoplasm)
   Genes: (Naga_100531g1) or (Naga_100169g16) or (Naga_100001g134) or (Naga_100004g33) or (Naga_100190g12)

43. phosphoribosylaminoimidazole carboxylase, EC 4.1.1.21
   CO2 + Aminoimidazole ribotide <-> 2 H+ + 1-(5-Phosphoribosyl)-5-amino-4-imidazolecarboxylate  (cytoplasm)
   Genes: Naga_100033g33

44. ribonucleoside-diphosphate reductase, EC 1.17.4.1
   Guanosine 5-diphosphate + Reduced thioredoxin -> H2O + Oxidized thioredoxin + 2-Deoxyguanosine 5-diphosphate  (cytoplasm)
   Genes: (Naga_100108g10) or (Naga_100060g30) or (Naga_100410g1) or (Naga_100034g6) or (Naga_100133g14)

45. nucleoside-diphosphate kinase, EC 2.7.4.6
   Adenosine 5-triphosphate + 2-Deoxyguanosine 5-diphosphate -> Adenosine 5-diphosphate + 2-Deoxyguanosine 5-triphosphate  (cytoplasm)
   Genes: (Naga_100011g25) or (Naga_100195g7) or (Naga_100273g9) or (Naga_100001g189) or (Naga_100007g91)

46. 2'-Deoxyguanosine 5'-triphosphate diphosphohydrolase, EC 3.6.1.-
   H2O + 2-Deoxyguanosine 5-triphosphate -> H+ + Diphosphate + dGMP  (cytoplasm)
   Genes: (Naga_100003g149) or (Naga_100051g15)

47. ATP:dGMP phosphotransferase
   Adenosine 5-triphosphate + dGMP -> Adenosine 5-diphosphate + 2-Deoxyguanosine 5-diphosphate  (cytoplasm)
   Genes: Naga_100009g18 or Naga_100017g71

48. gtp diphosphokinase, EC 2.7.6.5
   Adenosine 5-triphosphate + Guanosine 5-diphosphate -> Adenosine 5-monophosphate + Guanosine 3-diphosphate 5-diphosphate  (cytoplasm)
   Genes: (Naga_100008g66) or (Naga_100009g26) or (Naga_100022g11) or (Naga_100059g18)

49. guanosine-3',5'-bis(diphosphate) 3'-diphosphatase, EC 3.1.7.2
   H2O + Guanosine 3-diphosphate 5-diphosphate -> H+ + Diphosphate + Guanosine 5-diphosphate  (cytoplasm)
   Genes: Naga_100059g18

50. nucleoside-diphosphate kinase, EC 2.7.4.6
   Adenosine 5-triphosphate + Guanosine 5-diphosphate -> Adenosine 5-diphosphate + Guanosine 5-triphosphate  (cytoplasm)
   Genes: (Naga_100007g91) or (Naga_100001g189) or (Naga_100273g9) or (Naga_100195g7) or (Naga_100011g25)

51. gtp phosphohydrolase, EC 3.6.1.5, 3.6.5.1, 3.6.5.2, 3.6.5.3, 3.6.5.4, 3.6.5.5, 3.6.5.6
   H2O + Guanosine 5-triphosphate -> H+ + Orthophosphate + Guanosine 5-diphosphate  (cytoplasm)
   Genes: (Naga_101342g1) or (Naga_100502g1) or (Naga_100047g12) or (Naga_100005g135) or (Naga_100022g37) or (Naga_100028g53) or (Naga_100007g113) or (Naga_100007g58) or (Naga_100007g119) or (Naga_100131g16) or (Naga_100088g11) or (Naga_100285g3) or (Naga_100267g9) or (Naga_100004g20) or (Naga_100257g3) or (Naga_100393g6) or (Naga_100080g2) or (Naga_100046g17) or (Naga_100421g4) or (Naga_100045g24) or (Naga_100001g48) or (Naga_100121g8) or (Naga_100093g15) or (Naga_100078g3) or (Naga_100078g15) or (Naga_100054g29) or (Naga_100021g63) or (Naga_100901g1) or (Naga_100032g35) or (Naga_100148g9) or (Naga_100098g23) or (Naga_100068g14) or (Naga_100016g45) or (Naga_100427g1) or (Naga_100239g8) or (Naga_100117g16) or (Naga_100076g9) or (Naga_100055g35) or (Naga_100306g1) or (Naga_100246g12) or (Naga_102668g1) or (Naga_100082g17) or (Naga_100040g42) or (Naga_100030g16) or (Naga_100030g17) or (Naga_100057g28) or (Naga_100043g32) or (Naga_100011g72) or (Naga_102025g1) or (Naga_100231g11) or (Naga_100159g2) or (Naga_100065g3) or (Naga_100012g28) or (Naga_100300g1) or (Naga_102592g1) or (Naga_101345g2) or (Naga_100108g2) or (Naga_100081g9) or (Naga_100156g15) or (Naga_100413g2) or (Naga_100011g76) or (Naga_100099g7) or (Naga_100007g1)

52. gtp diphosphokinase, EC 2.7.6.5
   Adenosine 5-triphosphate + Guanosine 5-triphosphate -> Adenosine 5-monophosphate + Guanosine 3-diphosphate 5-triphosphate  (cytoplasm)
   Genes: Naga_100059g18

53. guanylate cyclase, EC 4.6.1.2
   Guanosine 5-triphosphate -> Diphosphate + 3,5-Cyclic GMP  (cytoplasm)
   Genes: Naga_100359g2

54. purine nucleosidase, EC 3.2.2.1
   H2O + Guanosine -> D-Ribose + Guanine  (cytoplasm)

55. amidophosphoribosyltransferase, EC 2.4.2.14
   H2O + L-Glutamine + 5-Phospho-alpha-D-ribose 1-diphosphate -> L-Glutamate + Diphosphate + 5-Phosphoribosylamine  (cytoplasm)
   Genes: (Naga_100051g4) or (Naga_100323g1) or (Naga_100017g65)

56. phosphoribosylamine---glycine ligase, EC 6.3.4.13
   Adenosine 5-triphosphate + Glycine + 5-Phosphoribosylamine -> H+ + Adenosine 5-diphosphate + Orthophosphate + 5-Phosphoribosylglycinamide  (cytoplasm)
   Genes: (Naga_100971g1) or (Naga_100002g115) or (Naga_100001g134) or (Naga_100004g33)

57. adenosine nucleosidase, EC 3.2.2.7
   H2O + Adenosine -> Adenine + D-Ribose  (cytoplasm)

58. adenosine deaminase, EC 3.5.4.4
   H2O + Adenosine -> Ammonia + Inosine  (cytoplasm)
   Genes: Naga_100106g16

59. adenosine kinase, EC 2.7.1.20
   Adenosine 5-triphosphate + Adenosine -> H+ + Adenosine 5-diphosphate + Adenosine 5-monophosphate  (cytoplasm)
   Genes: Naga_100215g13

60. ATP:dAMP phosphotransferase, chloroplast, EC 2.7.4.3
   Adenosine 5-triphosphate + dAMP -> Adenosine 5-diphosphate + 2-Deoxyadenosine 5-diphosphate  (chloroplast)
   Genes: (Naga_100254g1) or (Naga_100475g5) or (Naga_100486g4) or (Naga_100010g3) or (Naga_100002g130)

61. ATP:dAMP phosphotransferase, mitochondria, EC 2.7.4.3
   Adenosine 5-triphosphate + dAMP -> Adenosine 5-diphosphate + 2-Deoxyadenosine 5-diphosphate  (mitochondrion)
   Genes: (Naga_100254g1) or (Naga_100475g5) or (Naga_100486g4) or (Naga_100010g3) or (Naga_100002g130)

62. dATP:pyruvate 2-O-phosphotransferase
   H+ + Phosphoenolpyruvate + 2-Deoxyadenosine 5-diphosphate -> Pyruvate + 2-Deoxyadenosine 5-triphosphate  (mitochondrion)
   Genes: Naga_100035g36 or Naga_100072g23 or Naga_100197g3 or Naga_100200g7

63. nucleoside-diphosphate kinase, EC 2.7.4.6
   Adenosine 5-triphosphate + 2-Deoxyadenosine 5-diphosphate -> Adenosine 5-diphosphate + 2-Deoxyadenosine 5-triphosphate  (mitochondrion)
   Genes: (Naga_100011g25) or (Naga_100195g7) or (Naga_100273g9) or (Naga_100001g189) or (Naga_100007g91)

64. 2'-Deoxyadenosine 5'-monophosphate phosphohydrolase, EC 3.1.3.5
   H2O + dAMP <-> Orthophosphate + 2-Deoxyadenosine  (cytoplasm)
   Genes: (Naga_100005g82) or (Naga_100029g5) or (Naga_100090g12) or (Naga_100007g55)

65. adenosine deaminase, EC 3.5.4.4
   H2O + 2-Deoxyadenosine -> Ammonia + Deoxyinosine  (cytoplasm)
   Genes: Naga_100106g16

66. phosphoribosylglycinamide formyltransferase, EC 2.1.2.2
   10-Formyltetrahydrofolate + 5-Phosphoribosylglycinamide <-> H+ + Tetrahydrofolate + 5-Phosphoribosyl-N-formylglycinamide  (mitochondrion)
   Genes: (Naga_100001g134) or (Naga_100004g33)

67. Cytidine hydrolase, EC 3.2.2.8
   H2O + Cytidine -> D-Ribose + Cytosine  (cytoplasm)
   Genes: Naga_100004g71

68. amidophosphoribosyltransferase, EC 2.4.2.14
   L-Glutamine + H2O + 5-Phospho-alpha-D-ribose 1-diphosphate -> L-Glutamate + Diphosphate + 5-Phosphoribosylamine  (chloroplast)
   Genes: (Naga_100051g4) or (Naga_100323g1) or (Naga_100017g65)

69. phosphoribosylamine---glycine ligase, EC 6.3.4.13
   Adenosine 5-triphosphate + Glycine + 5-Phosphoribosylamine -> H+ + Adenosine 5-diphosphate + Orthophosphate + 5-Phosphoribosylglycinamide  (chloroplast)
   Genes: (Naga_100971g1) or (Naga_100002g115) or (Naga_100001g134) or (Naga_100004g33)

70. phosphoribosylglycinamide formyltransferase, EC 2.1.2.2
   5-Phosphoribosylglycinamide + 10-Formyltetrahydrofolate <-> H+ + Tetrahydrofolate + 5-Phosphoribosyl-N-formylglycinamide  (chloroplast)
   Genes: (Naga_100001g134) or (Naga_100004g33)

71. phosphoribosylformylglycinamidine synthase, EC 6.3.5.3
   L-Glutamine + Adenosine 5-triphosphate + H2O + 5-Phosphoribosyl-N-formylglycinamide -> L-Glutamate + H+ + Adenosine 5-diphosphate + Orthophosphate + 2-(Formamido)-N1-(5-phosphoribosyl)acetamidine  (chloroplast)
   Genes: (Naga_100052g21) or (Naga_100003g69)

72. phosphoribosylformylglycinamidine cyclo-ligase, EC 6.3.3.1
   Adenosine 5-triphosphate + 2-(Formamido)-N1-(5-phosphoribosyl)acetamidine -> H+ + Adenosine 5-diphosphate + Orthophosphate + Aminoimidazole ribotide  (chloroplast)
   Genes: (Naga_100531g1) or (Naga_100169g16) or (Naga_100001g134) or (Naga_100004g33) or (Naga_100190g12)

73. purine-nucleoside phosphorylase, EC 2.4.2.1
   Orthophosphate + 5-Deoxy-5-chloroadenosine -> Adenine + 5-chloro-5-deoxyribose 1-phosphate  (cytoplasm)
   Genes: Naga_100268g9

74. purine-nucleoside phosphorylase, EC 2.4.2.1
   Orthophosphate + 5-Deoxy-5-fluoroadenosine -> Adenine + 5-fluoro-5-deoxy-D-ribose-1-phosphate  (cytoplasm)
   Genes: Naga_100268g9

75. apyrase, EC 3.6.1.5
   2 H2O + Uridine 5-triphosphate -> 2 H+ + 2 Orthophosphate + Uridylic acid  (cytoplasm)
   Genes: Naga_102661g1

76. apyrase, EC 3.6.1.5
   2 H2O + Cytidine 5-triphosphate -> 2 H+ + 2 Orthophosphate + Cytidine-5-monophosphate  (cytoplasm)
   Genes: Naga_102661g1

77. apyrase, EC 3.6.1.5
   2 H2O + Adenosine 5-triphosphate -> 2 H+ + 2 Orthophosphate + Adenosine 5-monophosphate  (cytoplasm)
   Genes: Naga_102661g1

78. sulfate adenylyltransferase, EC 2.7.7.4
   H+ + Adenosine 5-triphosphate + Sulfate -> Diphosphate + Adenosine 5-phosphosulfate  (cytoplasm)
   Genes: (Naga_100573g3) or (Naga_100161g2) or (Naga_100462g3) or (Naga_100004g164)

79. adenylyl-sulfate kinase, EC 2.7.1.25
   Adenosine 5-triphosphate + Adenosine 5-phosphosulfate -> H+ + Adenosine 5-diphosphate + 3-Phosphoadenosine 5-phosphosulfate  (cytoplasm)
   Genes: Naga_100004g164

80. factor-independent urate hydroxylase, EC 1.7.3.3
   H2O + Oxygen + Uric acid -> Hydrogen peroxide + 5-Hydroxyisourate  (mitochondrion)
   Genes: (Naga_100034g15) or (Naga_100026g15)

81. hydroxyisourate hydrolase, EC 3.5.2.17
   H2O + 5-Hydroxyisourate -> H+ + 5-Hydroxy-2-oxo-4-ureido-2,5-dihydro-1H-imidazole-5-carboxylate  (mitochondrion)
   Genes: Naga_100149g8

82. 5-hydroxy-2-oxo-4-ureido-2,5-dihydro-1h-imidazole-5-carboxylate carboxy-lyase, EC 4.1.1.97
   H+ + 5-Hydroxy-2-oxo-4-ureido-2,5-dihydro-1H-imidazole-5-carboxylate -> CO2 + (S)-Allantoin  (mitochondrion)
   Genes: Naga_100149g8

83. allantoinase, EC 3.5.2.5
   H2O + (S)-Allantoin -> H+ + Allantoate  (mitochondrion)

84. allantoicase, EC 3.5.3.4
   H2O + Allantoate -> Urea + (-)-Ureidoglycolate  (mitochondrion)
   Genes: (Naga_100141g4) or (Naga_100034g15)

85. urease, EC 3.5.1.5
   H2O + Urea -> 2 Ammonia + CO2  (mitochondrion)
   Genes: Naga_100173g2

86. 5-(carboxyamino)imidazole ribonucleotide mutase, EC 5.4.99.18
   5-Carboxyamino-1-(5-phospho-D-ribosyl)imidazole -> 1-(5-Phosphoribosyl)-5-amino-4-imidazolecarboxylate  (cytoplasm)
   Genes: (Naga_101421g1) or (Naga_100033g33)

87. adp-ribose diphosphatase, EC 3.6.1.13
   H2O + ADP-D-ribose -> 2 H+ + Adenosine 5-monophosphate + Ribose 5-phosphate  (cytoplasm)
   Genes: (Naga_100231g5) or (Naga_100105g12) or (Naga_100079g6)

88. bis(5'-adenosyl)-triphosphatase, EC 3.6.1.29
   H2O + P1,P3-Bis(5-adenosyl) triphosphate -> 2 H+ + Adenosine 5-diphosphate + Adenosine 5-monophosphate  (cytoplasm)
   Genes: Naga_100232g8

89. nucleoside-diphosphate kinase, EC 2.7.4.6
   Adenosine 5-triphosphate + 2-Deoxyguanosine 5-diphosphate -> Adenosine 5-diphosphate + 2-Deoxyguanosine 5-triphosphate  (mitochondrion)
   Genes: (Naga_100011g25) or (Naga_100195g7) or (Naga_100273g9) or (Naga_100001g189) or (Naga_100007g91)

90. nucleoside-diphosphate kinase, EC 2.7.4.6
   Adenosine 5-triphosphate + Guanosine 5-diphosphate -> Adenosine 5-diphosphate + Guanosine 5-triphosphate  (mitochondrion)
   Genes: (Naga_100007g91) or (Naga_100001g189) or (Naga_100273g9) or (Naga_100195g7) or (Naga_100011g25)

91. imp dehydrogenase, EC 1.1.1.205
   H2O + NAD+ + Inosinic acid -> H+ + Reduced nicotinamide adenine dinucleotide + Xanthosine 5-phosphate  (mitochondrion)
   Genes: Naga_100003g133

92. gmp synthase (glutamine-hydrolysing), EC 6.3.5.2
   L-Glutamine + Adenosine 5-triphosphate + H2O + Xanthosine 5-phosphate -> L-Glutamate + 2 H+ + Diphosphate + Adenosine 5-monophosphate + Guanosine 5-phosphate  (mitochondrion)
   Genes: Naga_101462g1

93. adenylyl-sulfate kinase, EC 2.7.1.25
   Adenosine 5-triphosphate + Adenosine 5-phosphosulfate -> H+ + Adenosine 5-diphosphate + 3-Phosphoadenosine 5-phosphosulfate  (chloroplast)
   Genes: Naga_100004g164

94. adenylyl-sulfate kinase, EC 2.7.1.25
   Adenosine 5-triphosphate + Adenosine 5-phosphosulfate -> Adenosine 5-diphosphate + H+ + 3-Phosphoadenosine 5-phosphosulfate  (mitochondrion)
   Genes: Naga_100004g164

95. adenosine kinase, EC 2.7.1.20
   Adenosine 5-triphosphate + Adenosine -> Adenosine 5-diphosphate + H+ + Adenosine 5-monophosphate  (mitochondrion)
   Genes: Naga_100215g13

96. adenylosuccinate synthase, EC 6.3.4.4
   L-Aspartate + Guanosine 5-triphosphate + Inosinic acid -> 2 H+ + Orthophosphate + Guanosine 5-diphosphate + N6-(1,2-Dicarboxyethyl)AMP  (chloroplast)
   Genes: Naga_100934g1

97. urease, EC 3.5.1.5
   H2O + Urea -> 2 Ammonia + CO2  (cytoplasm)
   Genes: Naga_100173g2

Genes: Naga_100254g1, Naga_100475g5, Naga_100486g4, Naga_100010g3, Naga_100002g130, Naga_100001g134, Naga_100010g11, Naga_100004g33, Naga_100004g82, Naga_100566g1, Naga_100009g18, Naga_100017g71, Naga_100033g33, Naga_101171g1, Naga_100047g25, Naga_100208g3, Naga_100268g9, Naga_100106g16, Naga_100005g82, Naga_100029g5, Naga_100090g12, Naga_100007g55, Naga_100376g5, Naga_101421g1, Naga_100010g59, Naga_100024g63, Naga_101927g2, Naga_100004g71, Naga_100035g36, Naga_100072g23, Naga_100197g3, Naga_100200g7, Naga_100108g10, Naga_100060g30, Naga_100410g1, Naga_100034g6, Naga_100133g14, Naga_100531g1, Naga_100169g16, Naga_100190g12, Naga_100051g4, Naga_100323g1, Naga_100017g65, Naga_101342g1, Naga_100502g1, Naga_100047g12, Naga_100005g135, Naga_100022g37, Naga_100028g53, Naga_100007g113, Naga_100007g58, Naga_100007g119, Naga_100131g16, Naga_100088g11, Naga_100285g3, Naga_100267g9, Naga_100004g20, Naga_100257g3, Naga_100393g6, Naga_100080g2, Naga_100046g17, Naga_100421g4, Naga_100045g24, Naga_100001g48, Naga_100121g8, Naga_100093g15, Naga_100078g3, Naga_100078g15, Naga_100054g29, Naga_100021g63, Naga_100901g1, Naga_100032g35, Naga_100148g9, Naga_100098g23, Naga_100068g14, Naga_100016g45, Naga_100427g1, Naga_100239g8, Naga_100117g16, Naga_100076g9, Naga_100055g35, Naga_100306g1, Naga_100246g12, Naga_102668g1, Naga_100082g17, Naga_100040g42, Naga_100030g16, Naga_100030g17, Naga_100057g28, Naga_100043g32, Naga_100011g72, Naga_102025g1, Naga_100231g11, Naga_100159g2, Naga_100065g3, Naga_100012g28, Naga_100300g1, Naga_102592g1, Naga_101345g2, Naga_100108g2, Naga_100081g9, Naga_100156g15, Naga_100413g2, Naga_100011g76, Naga_100099g7, Naga_100007g1, Naga_102661g1, Naga_100573g3, Naga_100161g2, Naga_100462g3, Naga_100004g164, Naga_100008g66, Naga_100009g26, Naga_100022g11, Naga_100059g18, Naga_100313g6, Naga_100022g41, Naga_100034g15, Naga_100026g15, Naga_100029g44, Naga_100141g4, Naga_100231g5, Naga_100105g12, Naga_100079g6, Naga_100113g10, Naga_100149g8, Naga_100232g8, Naga_100342g3, Naga_100359g2, Naga_100938g2, Naga_100971g1, Naga_100002g115, Naga_100011g25, Naga_100195g7, Naga_100273g9, Naga_100001g189, Naga_100007g91, Naga_100003g133, Naga_100052g21, Naga_100003g69, Naga_100215g13, Naga_100934g1, Naga_101462g1, Naga_100173g2, Naga_100003g149, Naga_100051g15

Subsystem: Nucleotide metabolism: Purine metabolism